One subsystem of AGORA2 Staphylococcus aureus M1223, a genome-scale metabolic model of Staphylococcus aureus M1223, version 2.01: 24 reactions and 11 genes.

- 4-hydroxybenzoate + all-trans-Octaprenyl diphosphate => 3-Octaprenyl-4-hydroxybenzoate + Diphosphate in the cytosol. Hydroxybenzoate octaprenyltransferase (EC 2.5.1.39), no gene assigned. MetaNetX MNXR55621.
- 3-Octaprenyl-4-hydroxybenzoate + H+ => 2-Octaprenylphenol + CO2 in the cytosol. Octaprenyl-hydroxybenzoate decarboxylase (EC 4.1.1.-), no gene assigned. MetaNetX MNXR3978.
- 2-Octaprenylphenol + 2 ATP + 3 H2O + NAD+ => 2-Octaprenyl-6-hydroxyphenol + 2 ADP + 3 H+ + NADH + 2 phosphate in the cytosol. 2-Octaprenylphenol hydroxylase (anaerobic), no gene assigned. MetaNetX MNXR3981.
- 2-Octaprenyl-6-hydroxyphenol + S-Adenosyl-L-methionine => 2-Octaprenyl-6-methoxyphenol + S-Adenosyl-L-homocysteine + H+ in the cytosol. 2-octaprenyl-6-hydroxyphenol methylase (EC 2.1.1.222, 2.1.1.64), no gene assigned. MetaNetX MNXR3953.
- 2-Octaprenyl-6-methoxyphenol + 2 ATP + 3 H2O + NAD+ => 2-Octaprenyl-6-methoxy-1,4-benzoquinol + 2 ADP + 3 H+ + NADH + 2 phosphate in the cytosol. 2-octaprenyl-6-methoxyphenol hydroxylase (anaerobic) (EC 1.14.13.-), no gene assigned.
- 2-Octaprenyl-6-methoxy-1,4-benzoquinol + S-Adenosyl-L-methionine => 2-Octaprenyl-3-methyl-6-methoxy- 1,4-benzoquinol + S-Adenosyl-L-homocysteine + H+ in the cytosol. 2-Octaprenyl-6-methoxy-benzoquinol methylase (EC 2.1.1.201), no gene assigned. MetaNetX MNXR69584.
- 2-Octaprenyl-3-methyl-6-methoxy- 1,4-benzoquinol + 2 ATP + 3 H2O + NAD+ => 2-Octaprenyl-3-methyl-5-hydroxy-6-methoxy-1,4-benzoquinol + 2 ADP + 3 H+ + NADH + 2 phosphate in the cytosol. 2-Octaprenyl-3-methyl-6-methoxy-1,4-benzoquinol hydroxylase (anaerobic) (EC 1.14.13.-), no gene assigned. MetaNetX MNXR69587.
- 2-Octaprenyl-3-methyl-5-hydroxy-6-methoxy-1,4-benzoquinol + S-Adenosyl-L-methionine => S-Adenosyl-L-homocysteine + H+ + Ubiquinol-8 in the cytosol. 3-Dimethylubiquinonol 3-methyltransferase (EC 2.1.1.64), no gene assigned. MetaNetX MNXR1632.
- S-Adenosyl-L-homocysteine + Menaquinol 7 + NADP+ => 2-Demethylmenaquinone 7 + S-Adenosyl-L-methionine + NADPH in the cytosol. S-adenosylmethione,2-demthylmenaquinone methyltransferase (menaquinone 7), no gene assigned. MetaNetX MNXR93929.
- 2-Demethylmenaquinone 7 + CO2 + NADH + Diphosphate => 1,4-Dihydroxy-2-naphthoate + all-trans-Heptaprenyl diphosphate + NAD+ in the cytosol. 1,4-dihydroxy-2-naphthoate polyprenyltransferase (EC 2.5.1.74), no gene assigned. MetaNetX MNXR79883.
- 1,4-Dihydroxy-2-naphthoate + all-trans-Octaprenyl diphosphate => 2-Demethylmenaquinone 8 + CO2 + H+ + Diphosphate in the cytosol. 1,4-dihydroxy-2-naphthoate octaprenyltransferase, encoded by 1169268.3.1521.peg.
- 2-Demethylmenaquinone 8 + S-Adenosyl-L-methionine <=> S-Adenosyl-L-homocysteine + H+ + Menaquinone 8 in the cytosol. S-adenosylmethione:2-demthylmenaquinone methyltransferase (menaquinone 8), encoded by 1169268.3.795.peg or 1169268.3.2033.peg. MetaNetX MNXR68360.
- 1,4-Dihydroxy-2-naphthoate + H+ + all-trans-Octaprenyl diphosphate => 2-Demethylmenaquinol 8 + CO2 + Diphosphate in the cytosol. 1,4-dihydroxy-2-naphthoate octaprenyltransferase (EC 2.5.1.74), no gene assigned. MetaNetX MNXR55224.
- 2-Demethylmenaquinol 8 + S-Adenosyl-L-methionine => S-Adenosyl-L-homocysteine + H+ + Menaquinol 8 in the cytosol. S-adenosylmethione:2-demthylmenaquinole methyltransferase (menaquinone 8) (EC 2.1.1.163), no gene assigned. MetaNetX MNXR710.
- 2-Oxoglutarate + H+ + Isochorismate <=> 2-Succinyl-6-hydroxy-2,4-cyclohexadiene-1-carboxylate + CO2 + Pyruvate in the cytosol. 2 succinyl 6 hydroxy 2 4 cyclohexadiene 1 carboxylate synthase (EC 4.2.99.20, 2.2.1.9), no gene assigned. MetaNetX MNXR27537.
- 2-Succinyl-6-hydroxy-2,4-cyclohexadiene-1-carboxylate => H2O + o-Succinylbenzoate in the cytosol. O-succinylbenzoate-CoA synthase (EC 4.2.1.-), encoded by 1169268.3.2411.peg. MetaNetX MNXR4945.
- ATP + CoA + o-Succinylbenzoate => AMP + Diphosphate + O-Succinylbenzoyl-CoA in the cytosol. o-succinylbenzoate-CoA ligase (EC 6.2.1.26), encoded by 1169268.3.2412.peg. MetaNetX MNXR4944.
- H+ + O-Succinylbenzoyl-CoA => 1,4-Dihydroxy-2-naphthoyl-CoA + H2O in the cytosol. 1,4-dihydroxy-2-naphthoyl-CoA synthase, encoded by WWA_RS11760.
- 1,4-Dihydroxy-2-naphthoyl-CoA + H2O => CoA + 1,4-Dihydroxy-2-naphthoate + H+ in the cytosol. 1,4-dihydroxy-2-naphthoyl-CoA hydrolase, encoded by 1169268.3.1422.peg.
- O-Succinylbenzoyl-CoA => CoA + 1,4-Dihydroxy-2-naphthoate in the cytosol. naphthoate synthase (EC 4.1.3.36), encoded by 1169268.3.1525.peg. MetaNetX MNXR3857.
- 4-hydroxybenzoate + Pyruvate <=> chorismate in the cytosol. 4-hydroxybenzoate:pyruvate ligase, reversible, no gene assigned.
- chorismate <=> Isochorismate in the cytosol. isochorismate synthase (EC 5.4.99.6), encoded by 1169268.3.1522.peg. MetaNetX MNXR3070.
- 2-Oxoglutarate + H+ + Isochorismate => 2-Succinyl-5-enolpyruvyl-6-hydroxy-3-cyclohexene-1-carboxylate + CO2 in the cytosol. 2-succinyl-5-enolpyruvyl-6-hydroxy-3-cyclohexene-1-carboxylic-acid synthase (EC 2.2.1.9), encoded by 1169268.3.1523.peg. MetaNetX MNXR57284.
- 2-Succinyl-5-enolpyruvyl-6-hydroxy-3-cyclohexene-1-carboxylate => 2-Succinyl-6-hydroxy-2,4-cyclohexadiene-1-carboxylate + Pyruvate in the cytosol. 2-succinyl-6-hydroxy-2,4-cyclohexadiene-1-carboxylate synthase (EC 4.2.99.20), encoded by 1169268.3.1524.peg. MetaNetX MNXR57288.

Subsystem: Ubiquinone and other terpenoid-quinone biosynthesis